De Novo Triacylglycerol Biosynthesis TG(i-21:0/18:0/a-13:0) (SMP0111376, PW112419)

Organism: Bos taurus
Category: Metabolic

Description
A triglyceride (TG, triacylglycerol, TAG, or triacylglyceride) is an ester derived from glycerol and three fatty acids. Triglycerides are the main constituents of body fat in humans and other animals, as well as vegetable fat. They are also present in the blood to enable the bidirectional transference of adipose fat and blood glucose from the liver, and are a major component of human skin oils (Wikipedia). De novo biosynthesis of triglycerides is also known as the phosphatidic acid pathway, and it is mainly associated with the liver and adipose tissue. All membrane-localized enzymes are coloured dark green in the image. First, dihydroxyacetone phosphate (or glycerone phosphate) from glycolysis is used by the cytosolic enzyme glycerol-3-phosphate dehydrogenase [NAD(+)] to synthesize sn-glycerol 3-phosphate. Second, the mitochondrial outer membrane enzyme glycerol-3-phosphate acyltransferase esterifies an acyl-group to the sn-1 position of sn-glycerol 3-phosphate to form 1-acyl-sn-glycerol 3-phosphate (lysophosphatidic acid or LPA). The next three steps are localized to the endoplasmic reticulum membrane. The enzyme 1-acyl-sn-glycerol-3-phosphate acyltransferase converts LPA into phosphatidic acid (1,2-diacyl-sn-glycerol 3-phosphate) by esterifying an acyl-group to the sn-2 position of the glycerol backbone. Next, magnesium-dependent phosphatidate phosphatase catalyzes the conversion of phosphatidic acid into diacylglycerol. Last, the enzyme diacylglycerol O-acyltransferase synthesizes triacylglycerol from diacylglycerol and a fatty acyl-CoA.

Reactions and transport
1. NADH + Dihydroxyacetone phosphate + Hydrogen Ion => NAD + Glycerol 3-phosphate; enzyme: Glycerol-3-phosphate dehydrogenase [NAD(+)], cytoplasmic (GPD1)
2. Isoheneicosanoyl-CoA + Glycerol 3-phosphate => Coenzyme A + LPA(i-21:0/0:0); enzyme: Dihydroxyacetone phosphate acyltransferase (GNPAT)
3. Transport: LPA(i-21:0/0:0) [Mitochondrial Outer Membrane] => LPA(i-21:0/0:0) [Endoplasmic Reticulum Membrane]
4. Stearoyl-CoA + LPA(i-21:0/0:0) => Coenzyme A + PA(i-21:0/18:0); enzyme: 1-acyl-sn-glycerol-3-phosphate acyltransferase alpha (AGPAT1)
5. Water + PA(i-21:0/18:0) => DG(i-21:0/18:0/0:0) + Phosphate; enzyme: Lipin 1 (LPIN1)
6. Anteisotridecanoyl-CoA + DG(i-21:0/18:0/0:0) => Coenzyme A + TG(i-21:0/18:0/a-13:0); enzyme: Diacylglycerol O-acyltransferase 1 (DGAT1)

Linked pathways
Glycolysis via Dihydroxyacetone phosphate

Proteins
Glycerol-3-phosphate dehydrogenase [NAD(+)], cytoplasmic (GPD1, Q5EA88); Dihydroxyacetone phosphate acyltransferase (GNPAT, A4IF87); Lipin 1 (LPIN1, E1BPE8); Diacylglycerol O-acyltransferase 1 (DGAT1, Q8MK44); 1-acyl-sn-glycerol-3-phosphate acyltransferase alpha (AGPAT1, Q95JH2)

Metabolites
Anteisotridecanoyl-CoA; Coenzyme A; DG(i-21:0/18:0/0:0); Dihydroxyacetone phosphate; Glycerol 3-phosphate; Hydrogen Ion; Isoheneicosanoyl-CoA; LPA(i-21:0/0:0); NAD; NADH; PA(i-21:0/18:0); Phosphate; Stearoyl-CoA; TG(i-21:0/18:0/a-13:0); Water